AGORA2 Pseudomonas stutzeri CCUG 29243: Butanoate metabolism
Organism: Pseudomonas stutzeri CCUG 29243
7 reactions and 11 genes.
Reactions are grouped by the subsystem they have in other AGORA2 strains.

reaction | equation | compartment | EC | gene rule | PMID
(S)-3-Hydroxybutanoyl-coa[c] 3-epimerase | (S)-3-hydroxybutanoyl-CoA(4-) ⇌ (R)-3-hydroxybutanoyl-CoA(4-) | cytoplasm | 5.1.2.3 | A458_RS42675 or A458_RS33910 or A458_RS41670 | -
acyl-CoA dehydrogenase (hexanoyl-CoA) | H+ + trans-Hex-2-enoyl-CoA + NADH ⇌ Hexanoyl-CoA (n-C6:0CoA) + NAD+ | cytoplasm | 1.3.8.1 | A458_RS42395 | -
(R)-3-Hydroxybutanoate:NAD+ oxidoreductase | (R)-3-hydroxybutyrate + NAD+ ⇌ Acetoacetate + H+ + NADH | cytoplasm | 1.1.1.30 | A458_RS39280 | -
Hydroxymethylglutaryl-CoA lyase | Hydroxymethylglutaryl-CoA → Acetoacetate + Acetyl-CoA | cytoplasm | 4.1.3.4 | A458_RS26360 or A458_RS28365 or A458_RS33945 | -
Acetyl-CoA:butyrate-CoA transferase | Acetyl-CoA + Butyrate → Acetate + Butanoyl-CoA | cytoplasm | 2.8.3.8 | - | -
acyl-CoA dehydrogenase (butanoyl-CoA) | crotonoyl-CoA(4-) + H+ + NADH ⇌ Butanoyl-CoA + NAD+ | cytoplasm | 1.3.8.1 | A458_RS42395 or A458_RS32965 or A458_RS30775 or A458_RS32985 | -
acyl-CoA dehydrogenase (butanoyl-CoA) | Butanoyl-CoA + FAD → crotonoyl-CoA(4-) + FADH2 | cytoplasm | - | - | -

Genes: A458_RS42675, A458_RS33910, A458_RS41670, A458_RS42395, A458_RS32965, A458_RS30775, A458_RS32985, A458_RS39280, A458_RS26360, A458_RS28365, A458_RS33945